# Metabolic pathways - Ptychodera flava (part 7 of 12)
KEGG pathway pfll01100
Organism: Ptychodera flava (Eukaryotes > Animals > other Deuterostomes > Hemichordates)
Derived from the reference map by orthology, which does not show that the pathway is active here.

Further reactions
* Retinal <=> Retinoate. Retinal + NAD+ + H2O <=> Retinoate + NADH + H+ (R02123, EC 1.2.1.36). Catalysed by retinal dehydrogenase: 139121683, 139121940, 139122034, 139122035, 139125730, 139126128, 139139317.
* Retinoate <=> all-trans-4-Hydroxyretinoic acid. Retinoate + [Reduced NADPH---hemoprotein reductase] + Oxygen <=> all-trans-4-Hydroxyretinoic acid + [Oxidized NADPH---hemoprotein reductase] + H2O (R08392, EC 1.14.14.1, 1.14.14.-). Catalysed by cytochrome P450 family 1 subfamily A1: 139123356, 139151185; cytochrome P450 family 3 subfamily A: 139133707, 139133872, 139133873, 139133875, 139133878, 139133879, 139133884, 139133887, 139133888, 139133889, 139133890, 139133891, 139133892, 139133893, 139133894, 139133895, 139133899, 139133900, 139139256, 139139264, 139142119, 139142564, 139142565, 139142566; cytochrome P450 family 26 subfamily A: 139120379; cytochrome P450 family 26 subfamily B: 139120378; cytochrome P450 family 26 subfamily C: 139120016.
* Links Retinol and Retinyl ester. Acyl-CoA + Retinol <=> CoA + Retinyl ester (R02366, EC 2.3.1.76). Catalysed by diacylglycerol O-acyltransferase 1: 139148489.
* 11-cis-Retinol <=> 11-cis-Retinyl palmitate. Palmitoyl-CoA + 11-cis-Retinol <=> CoA + 11-cis-Retinyl palmitate (R08381, EC 2.3.1.76). Catalysed by diacylglycerol O-acyltransferase 1: 139148489.
* Retinol <=> Retinal. Retinol + NADP+ <=> Retinal + NADPH + H+ (R08379, EC 1.1.1.300, 1.1.1.-). Catalysed by short-chain dehydrogenase/reductase 3: 139152151; dehydrogenase/reductase SDR family member 4: 139119121, 139127629, 139127641, 139127645, 139127646, 139127647, 139127658, 139127660, 139127668, 139127670, 139127673, 139139698, 139139935, 139139967, 139139968, 139147111; retinol dehydrogenase 8: 139122634, 139122635, 139140982, 139140983, 139140984, 139144962; retinol dehydrogenase 12: 139116002, 139149200, 139149823, 139149824; retinol dehydrogenase 13: 139134539, 139149199.
* CoA <=> Acyl-carrier protein. CoA + Apo-[acyl-carrier protein] <=> Adenosine 3',5'-bisphosphate + Acyl-carrier protein (R01625, EC 2.7.8.-). Catalysed by 4'-phosphopantetheinyl transferase: 139131759.
* Pantetheine 4'-phosphate <=> Dephospho-CoA. Dephospho-CoA + H2O <=> Pantetheine 4'-phosphate + AMP (R03036, EC 3.6.1.9). Catalysed by ectonucleotide pyrophosphatase/phosphodiesterase family member 1/3: 139133143, 139133453, 139133454, 139133455.
* Acetyl-CoA <=> Malonyl-CoA. Malonyl-CoA <=> Acetyl-CoA + CO2 (R00233, EC 4.1.1.9). Catalysed by malonyl-CoA decarboxylase: 139142256.
* Malonyl-CoA <=> Very-long-chain 3-oxoacyl-CoA. Very-long-chain acyl-CoA + Malonyl-CoA <=> Very-long-chain 3-oxoacyl-CoA + CO2 + CoA (R10825, EC 2.3.1.199). Catalysed by elongation of very long chain fatty acids protein 6: 139123183; elongation of very long chain fatty acids protein 5: 139123182; elongation of very long chain fatty acids protein 4: 139134511, 139134521, 139138620; elongation of very long chain fatty acids protein 7: 139138621.
* Acetoacetyl-CoA <=> Acetoacetate. Succinyl-CoA + Acetoacetate <=> Succinate + Acetoacetyl-CoA (R00410, EC 2.8.3.5). Catalysed by 3-oxoacid CoA-transferase: 139138195.
* Acetoacetyl-CoA <=> Acetoacetate. ATP + Acetoacetate + CoA <=> AMP + Diphosphate + Acetoacetyl-CoA (R01357, EC 6.2.1.16). Catalysed by acetoacetyl-CoA synthetase: 139145709.
* Cholesterol <=> 7-Dehydrocholesterol. Cholesterol + Oxygen + NADH + H+ <=> 7-Dehydrocholesterol + NAD+ + 2 H2O (R11007, EC 1.14.19.21). Catalysed by cholesterol 7-desaturase: 139114345.
* Cholesterol <=> 7-Dehydrocholesterol. Cholesterol + Oxygen + NADPH + H+ <=> 7-Dehydrocholesterol + NADP+ + 2 H2O (R11008, EC 1.14.19.21). Catalysed by cholesterol 7-desaturase: 139114345.
* Episterol <=> 5,7,24(28)-Ergostatrienol. Episterol + 2 Ferrocytochrome b5 + Oxygen + 2 H+ <=> 5,7,24(28)-Ergostatrienol + 2 Ferricytochrome b5 + 2 H2O (R07505). Catalysed by Delta7-sterol 5-desaturase: 139123143, 139126047.
* 24-Methylenecholesterol <=> 24-epi-Campesterol. 24-Methylenecholesterol + NADPH + H+ <=> 24-epi-Campesterol + NADP+ (R11096, EC 1.3.1.-). Catalysed by Delta24-sterol reductase: 139139377.
* Carnosine <=> beta-Alanyl-N(pi)-methyl-L-histidine. S-Adenosyl-L-methionine + Carnosine <=> S-Adenosyl-L-homocysteine + beta-Alanyl-N(pi)-methyl-L-histidine (R02144, EC 2.1.1.22). Catalysed by carnosine N-methyltransferase: 139116799.
* beta-Alanine <=> Carnosine. Carnosine + H2O <=> beta-Alanine + L-Histidine (R01166, EC 3.4.13.18). Catalysed by cytosolic nonspecific dipeptidase: 139138416.
* 3-Oxopropanoate <=> beta-Alanine. beta-Alanine + 2-Oxoglutarate <=> 3-Oxopropanoate + L-Glutamate (R00908, EC 2.6.1.19). Catalysed by 4-aminobutyrate aminotransferase / (S)-3-amino-2-methylpropionate transaminase: 139123413, 139152167.
* Propanoyl-CoA <=> (S)-Methylmalonyl-CoA. (S)-Methylmalonyl-CoA <=> Propanoyl-CoA + CO2 (R00923, EC 4.1.1.-). Catalysed by ethylmalonyl-CoA/methylmalonyl-CoA decarboxylase: 139133615.
* Methylmalonate <=> (R)-Methylmalonyl-CoA. Methylmalonate + CoA + ATP <=> (R)-Methylmalonyl-CoA + AMP + Diphosphate (R03383, EC 6.2.1.-). Catalysed by malonyl-CoA/methylmalonyl-CoA synthetase: 139147568.
* Propanoyl-CoA <=> 2-Methylacetoacetyl-CoA. Propanoyl-CoA + Acetyl-CoA <=> CoA + 2-Methylacetoacetyl-CoA (R00927, EC 2.3.1.16). Catalysed by acetyl-CoA acyltransferase 2: 139140741; acetyl-CoA acyltransferase: 139133801, 139133834; acetyl-CoA acyltransferase 1: 139128260, 139140081.
* Propanoyl-CoA <=> Enzyme N6-(S-propyldihydrolipoyl)lysine. Propanoyl-CoA + Enzyme N6-(dihydrolipoyl)lysine <=> CoA + Enzyme N6-(S-propyldihydrolipoyl)lysine (R10998, EC 2.3.1.168). Catalysed by 2-oxoisovalerate dehydrogenase E2 component (dihydrolipoyl transacylase): 139139012.
* L-Glutamate <=> L-Glutamine. L-Glutamine + H2O <=> L-Glutamate + Ammonia (R00256, EC 3.5.1.2, 6.3.5.5). Catalysed by glutaminase: 139120238; carbamoyl-phosphate synthase / aspartate carbamoyltransferase / dihydroorotase: 139133855.
* 2-Oxoglutaramate <=> 2-Oxoglutarate. 2-Oxoglutaramate + H2O <=> 2-Oxoglutarate + Ammonia (R00269, EC 3.5.1.3). Catalysed by omega-amidase: 139125351.
* 2-Oxoglutarate <=> L-Glutamate. 2 L-Glutamate + NAD+ <=> L-Glutamine + 2-Oxoglutarate + NADH + H+ (R00093, EC 1.4.1.14). Catalysed by glutamate synthase (NADH): 139141801.
* L-Glutamate <=> (S)-1-Pyrroline-5-carboxylate. (S)-1-Pyrroline-5-carboxylate + NAD+ + 2 H2O <=> L-Glutamate + NADH + H+ (R00707, EC 1.2.1.88). Catalysed by 1-pyrroline-5-carboxylate dehydrogenase: 139137597.
* 2-Oxoglutarate <=> L-Glutamate. L-Glutamate + NAD+ + H2O <=> 2-Oxoglutarate + Ammonia + NADH + H+ (R00243, EC 1.4.1.3). Catalysed by glutamate dehydrogenase (NAD(P)+): 139122712.
* Glyoxylate <=> Glycolate. Glycolate + NADP+ <=> Glyoxylate + NADPH + H+ (R00465, EC 1.1.1.79). Catalysed by glyoxylate/hydroxypyruvate reductase: 139122610.
* Glyoxylate <=> (4R)-4-Hydroxy-2-oxoglutarate. (4R)-4-Hydroxy-2-oxoglutarate <=> Pyruvate + Glyoxylate (R00471, EC 4.1.3.16). Catalysed by 4-hydroxy-2-oxoglutarate aldolase: 139119689.
* (4R)-4-Hydroxy-2-oxoglutarate <=> L-erythro-4-Hydroxyglutamate. L-erythro-4-Hydroxyglutamate + 2-Oxoglutarate <=> (4R)-4-Hydroxy-2-oxoglutarate + L-Glutamate (R05052, EC 2.6.1.1). Catalysed by aspartate aminotransferase, cytoplasmic: 139120818; aspartate aminotransferase, mitochondrial: 139147706.
* L-erythro-4-Hydroxyglutamate <=> L-1-Pyrroline-3-hydroxy-5-carboxylate. L-1-Pyrroline-3-hydroxy-5-carboxylate + NAD+ + 2 H2O <=> L-erythro-4-Hydroxyglutamate + NADH + H+ (R04444, EC 1.2.1.88). Catalysed by 1-pyrroline-5-carboxylate dehydrogenase: 139137597.
* L-erythro-4-Hydroxyglutamate <=> L-1-Pyrroline-3-hydroxy-5-carboxylate. L-1-Pyrroline-3-hydroxy-5-carboxylate + NADP+ + 2 H2O <=> L-erythro-4-Hydroxyglutamate + NADPH + H+ (R04445, EC 1.2.1.88). Catalysed by 1-pyrroline-5-carboxylate dehydrogenase: 139137597.
* L-erythro-4-Hydroxyglutamate <=> L-4-Hydroxyglutamate semialdehyde. L-erythro-4-Hydroxyglutamate + NADH + H+ <=> L-4-Hydroxyglutamate semialdehyde + NAD+ + H2O (R05051, EC 1.2.1.88). Catalysed by 1-pyrroline-5-carboxylate dehydrogenase: 139137597.
* L-Serine + Glyoxylate <=> Glycine + Hydroxypyruvate. L-Serine + Pyruvate <=> Hydroxypyruvate + L-Alanine (R00585, EC 2.6.1.51). Catalysed by alanine-glyoxylate transaminase / serine-glyoxylate transaminase / serine-pyruvate transaminase: 139136573.
* Pyridoxine <=> Pyridoxine phosphate. ATP + Pyridoxine <=> ADP + Pyridoxine phosphate (R01909, EC 2.7.1.35). Catalysed by pyridoxine kinase: 139142107.
* Pyridoxine <=> Pyridoxine phosphate. Pyridoxine + Orthophosphate <=> Pyridoxine phosphate + H2O (R01911, EC 3.1.3.74). Catalysed by pyridoxal phosphate phosphatase PHOSPHO2: 139141049, 139141051.
* Hydroxypyruvate <=> 2-Hydroxy-3-oxopropanoate (R01394, EC 5.3.1.22). Catalysed by hydroxypyruvate isomerase: 139124770, 139124777.
* Glycine <=> L-2-Amino-3-oxobutanoic acid. Acetyl-CoA + Glycine <=> CoA + L-2-Amino-3-oxobutanoic acid (R00371, EC 2.3.1.29). Catalysed by glycine C-acetyltransferase: 139140951.
* Glycine <=> L-Threonine. L-Threonine <=> Glycine + Acetaldehyde (R00751, EC 4.1.2.48). Catalysed by threonine aldolase: 139151633, 139151635.
* L-Threonine <=> L-2-Amino-3-oxobutanoic acid. L-Threonine + NAD+ <=> L-2-Amino-3-oxobutanoic acid + NADH + H+ (R01465, EC 1.1.1.103). Catalysed by threonine 3-dehydrogenase: 139133175.
* L-Aspartate <=> N-Acetyl-L-aspartate. N-Acetyl-L-aspartate + H2O <=> Acetate + L-Aspartate (R00488, EC 3.5.1.15). Catalysed by aspartoacylase: 139145232.
* D-Aspartate <=> Oxaloacetate. D-Aspartate + H2O + Oxygen <=> Oxaloacetate + Ammonia + Hydrogen peroxide (R00359, EC 1.4.3.1). Catalysed by D-aspartate oxidase: 139131938, 139132409, 139133008, 139133011, 139133013, 139133015, 139144869.
* Acetate <=> Acetyl adenylate. ATP + Acetate <=> Diphosphate + Acetyl adenylate (R00316, EC 6.2.1.1). Catalysed by acetyl-CoA synthetase: 139133552, 139150041.
* Acetyl adenylate <=> Acetyl-CoA. Acetyl adenylate + CoA <=> AMP + Acetyl-CoA (R00236, EC 6.2.1.1). Catalysed by acetyl-CoA synthetase: 139133552, 139150041.
* Acetaldehyde <=> Acetate. Acetaldehyde + NAD+ + H2O <=> Acetate + NADH + H+ (R00710, EC 1.2.1.3). Catalysed by aldehyde dehydrogenase (NAD+): 139122787, 139143560, 139143561, 139143563, 139143576; aldehyde dehydrogenase family 9 member A1: 139114435; aldehyde dehydrogenase family 7 member A1: 139121057.
* Acetaldehyde <=> Acetate. Acetaldehyde + NADP+ + H2O <=> Acetate + NADPH + H+ (R00711, EC 1.2.1.5). Catalysed by aldehyde dehydrogenase (NAD(P)+): 139114705.
* Pyruvate <=> (R)-Lactate. (R)-Lactate + 2 Ferricytochrome c <=> Pyruvate + 2 Ferrocytochrome c + 2 H+ (R00197, EC 1.1.2.4). Catalysed by D-lactate dehydrogenase (cytochrome): 139147169, 139147187.
* Acetyl phosphate <=> Acetate. Acetyl phosphate + H2O <=> Acetate + Orthophosphate (R00317, EC 3.6.1.7). Catalysed by acylphosphatase: 139149670.
* Pyruvate <=> Acetyl-CoA. Pyruvate + CoA + NAD+ <=> Acetyl-CoA + CO2 + NADH + H+ (R00209, EC 1.2.1.104). Catalysed by pyruvate dehydrogenase E1 component subunit alpha: 139130973, 139130974, 139142722; pyruvate dehydrogenase E1 component subunit beta: 139135941; dihydrolipoyl dehydrogenase: 139135406; pyruvate dehydrogenase E2 component (dihydrolipoyllysine-residue acetyltransferase): 139116135, 139125249.
* Pyruvate <=> (S)-Lactate. (S)-Lactate + NAD+ <=> Pyruvate + NADH + H+ (R00703, EC 1.1.1.27). Catalysed by L-lactate dehydrogenase: 139151308.
* Pyruvate <=> L-Cysteine. L-Cysteine + H2O <=> Hydrogen sulfide + Pyruvate + Ammonia (R00782, EC 4.4.1.1, 4.4.1.13, 4.4.1.28). Catalysed by kynurenine---oxoglutarate transaminase / cysteine-S-conjugate beta-lyase / glutamine---phenylpyruvate transaminase: 139114713; cystathionine gamma-lyase: 139139328, 139139401, 139147037, 139147681, 139147683; L-cysteine desulfhydrase: 139114593, 139114641, 139114642.
* L-Cystine <=> Thiocysteine. L-Cystine + H2O <=> Pyruvate + Ammonia + Thiocysteine (R02408, EC 4.4.1.1, 4.4.1.13). Catalysed by kynurenine---oxoglutarate transaminase / cysteine-S-conjugate beta-lyase / glutamine---phenylpyruvate transaminase: 139114713; cystathionine gamma-lyase: 139139328, 139139401, 139147037, 139147681, 139147683.
* L-Cysteate <=> 3-Sulfopyruvate. L-Cysteate + 2-Oxoglutarate <=> 3-Sulfopyruvate + L-Glutamate (R02433, EC 2.6.1.1). Catalysed by aspartate aminotransferase, cytoplasmic: 139120818; aspartate aminotransferase, mitochondrial: 139147706.
* Pyruvate <=> Mercaptopyruvate. Mercaptopyruvate + Thioredoxin <=> Hydrogen sulfide + Pyruvate + Thioredoxin disulfide (R03105, EC 2.8.1.2). Catalysed by thiosulfate/3-mercaptopyruvate sulfurtransferase: 139145476, 139151380.
* Mercaptopyruvate <=> L-Cysteine. L-Cysteine + 2-Oxoglutarate <=> Mercaptopyruvate + L-Glutamate (R00895, EC 2.6.1.3). Catalysed by cysteine transaminase: 139122876.
* D-Cysteine <=> Pyruvate. D-Cysteine + H2O <=> Hydrogen sulfide + Ammonia + Pyruvate (R01874, EC 4.4.1.15). Catalysed by D-cysteine desulfhydrase: 139118612, 139118614.
* 3-Sulfinylpyruvate <=> 3-Sulfino-L-alanine. 3-Sulfino-L-alanine + 2-Oxoglutarate <=> 3-Sulfinylpyruvate + L-Glutamate (R02619, EC 2.6.1.1). Catalysed by aspartate aminotransferase, cytoplasmic: 139120818; aspartate aminotransferase, mitochondrial: 139147706.
* 3-Sulfino-L-alanine <=> L-Cysteine. L-Cysteine + Oxygen <=> 3-Sulfino-L-alanine (R00893, EC 1.13.11.20). Catalysed by cysteine dioxygenase: 139117398.
* L-Cysteine + [Enzyme]-cysteine <=> [Enzyme]-S-sulfanylcysteine. [Enzyme]-cysteine + L-Cysteine <=> [Enzyme]-S-sulfanylcysteine + L-Alanine (R07460, EC 2.8.1.7). Catalysed by cysteine desulfurase: 139148306.
* 3-Sulfino-L-alanine <=> Hypotaurine. 3-Sulfino-L-alanine <=> Hypotaurine + CO2 (R02466, EC 4.1.1.15, 4.1.1.29). Catalysed by glutamate decarboxylase: 139117027; sulfinoalanine decarboxylase / aspartate 1-decarboxylase: 139117368, 139125926.
* Taurine <=> L-Cysteate. L-Cysteate <=> Taurine + CO2 (R01682, EC 4.1.1.15, 4.1.1.29). Catalysed by glutamate decarboxylase: 139117027; sulfinoalanine decarboxylase / aspartate 1-decarboxylase: 139117368, 139125926.
* Hypotaurine <=> Taurine. Hypotaurine + NADPH + H+ + Oxygen <=> Taurine + NADP+ + H2O (R12959, EC 1.8.1.-). Catalysed by dimethylaniline monooxygenase (N-oxide forming) / hypotaurine monooxygenase: 139114272, 139114273, 139114284, 139114287, 139114291, 139114293, 139114303, 139114304, 139114305, 139114597, 139114942, 139119322, 139125698, 139125789, 139125892, 139125970, 139125982, 139125983, 139126003, 139126040, 139126041, 139126042, 139127341, 139127342, 139127346, 139127355, 139127357, 139127360, 139127363, 139127370, 139127371, 139127376, 139127396, 139127398, 139127399, 139127401, 139127433, 139128126, 139129235, 139129710, 139129712, 139152731, 139152732.
* Mercaptopyruvate <=> L-Cysteine. L-Cysteine + 2-Oxoglutarate <=> Mercaptopyruvate + Glutamate (R00896, EC 2.6.1.1). Catalysed by aspartate aminotransferase, cytoplasmic: 139120818; aspartate aminotransferase, mitochondrial: 139147706.
* Phosphoenolpyruvate <=> Pyruvate. Nucleoside triphosphate + Pyruvate <=> NDP + Phosphoenolpyruvate (R02320, EC 2.7.1.40). Catalysed by pyruvate kinase: 139123538.
* 2-Oxoglutarate <=> Succinyl-CoA. 2-Oxoglutarate + CoA + NAD+ <=> Succinyl-CoA + CO2 + NADH + H+ (R08549, EC 1.2.1.105). Catalysed by 2-oxoglutarate dehydrogenase E1 component: 139122582; dihydrolipoyl dehydrogenase: 139135406; 2-oxoglutarate dehydrogenase E2 component (dihydrolipoamide succinyltransferase): 139149750.
* D-Glutamate <=> D-Glutamine. D-Glutamine + H2O <=> D-Glutamate + Ammonia (R01579, EC 3.5.1.2). Catalysed by glutaminase: 139120238.
* D-Glutamate <=> 5-Oxo-D-proline. D-Glutamate <=> 5-Oxo-D-proline + H2O (R01583, EC 4.2.1.48). Catalysed by D-glutamate cyclase: 139149981, 139149983, 139149985.
* trans,trans-Farnesyl diphosphate <=> Squalene. 2 trans,trans-Farnesyl diphosphate + NADPH + H+ <=> Squalene + 2 Diphosphate + NADP+ (R06223, EC 2.5.1.21). Catalysed by farnesyl-diphosphate farnesyltransferase: 139116131.
* Lanosterol <=> 4,4-Dimethyl-5alpha-cholesta-8,14,24-trien-3beta-ol. Lanosterol + 6 Reduced ferredoxin + 6 H+ + 3 Oxygen <=> 4,4-Dimethyl-5alpha-cholesta-8,14,24-trien-3beta-ol + Formate + 6 Oxidized ferredoxin + 4 H2O (R12323, EC 1.14.15.36). Catalysed by sterol 14alpha-demethylase: 139140619.
* Zymosterol <=> 5alpha-Cholesta-7,24-dien-3beta-ol (R04804, EC 5.3.3.5). Catalysed by cholestenol Delta-isomerase: 139135440.
* Desmosterol <=> Cholesterol. Cholesterol + NADP+ <=> Desmosterol + H+ + NADPH (R01457, EC 1.3.1.72). Catalysed by Delta24-sterol reductase: 139139377.
* 7-Dehydrodesmosterol <=> 7-Dehydrocholesterol. 7-Dehydrodesmosterol + NADPH + H+ <=> 7-Dehydrocholesterol + NADP+ (R07507, EC 1.3.1.72). Catalysed by Delta24-sterol reductase: 139139377.
* Lathosterol <=> 5alpha-Cholesta-7,24-dien-3beta-ol. Lathosterol + NADP+ <=> 5alpha-Cholesta-7,24-dien-3beta-ol + NADPH + H+ (R05703, EC 1.3.1.72). Catalysed by Delta24-sterol reductase: 139139377.
* 2-Methylpropanoyl-CoA <=> 2-Methylprop-2-enoyl-CoA. 2-Methylpropanoyl-CoA + Acceptor <=> 2-Methylprop-2-enoyl-CoA + Reduced acceptor (R02661, EC 1.3.8.1, 1.3.8.5, 1.3.8.7). Catalysed by butyryl-CoA dehydrogenase: 139145434; acyl-CoA dehydrogenase: 139152515, 139152528, 139152760, 139152762; short-chain 2-methylacyl-CoA dehydrogenase: 139120048.
* 2-Methylprop-2-enoyl-CoA <=> (S)-3-Hydroxyisobutyryl-CoA. 2-Methylprop-2-enoyl-CoA + H2O <=> (S)-3-Hydroxyisobutyryl-CoA (R04224, EC 4.2.1.17). Catalysed by enoyl-CoA hydratase: 139152130; enoyl-CoA hydratase / 3-hydroxyacyl-CoA dehydrogenase / 3,2-trans-enoyl-CoA isomerase: 139140821, 139140823, 139141290; enoyl-CoA hydratase / long-chain 3-hydroxyacyl-CoA dehydrogenase: 139133800, 139133832.
* (S)-3-Hydroxyisobutyryl-CoA <=> (S)-3-Hydroxyisobutyrate. (S)-3-Hydroxyisobutyryl-CoA + H2O <=> CoA + (S)-3-Hydroxyisobutyrate (R05064, EC 3.1.2.4). Catalysed by 3-hydroxyisobutyryl-CoA hydrolase: 139140776.
* (S)-3-Hydroxyisobutyrate <=> (S)-Methylmalonate semialdehyde. (S)-3-Hydroxyisobutyrate + NAD+ <=> (S)-Methylmalonate semialdehyde + NADH + H+ (R05066, EC 1.1.1.31). Catalysed by 3-hydroxyisobutyrate dehydrogenase: 139124074.
* (S)-Methylmalonate semialdehyde <=> Propanoyl-CoA. (S)-Methylmalonate semialdehyde + CoA + NAD+ <=> Propanoyl-CoA + CO2 + NADH + H+ (R00935, EC 1.2.1.27). Catalysed by malonate-semialdehyde dehydrogenase (acetylating) / methylmalonate-semialdehyde dehydrogenase: 139117174, 139144557.
* (S)-Methylmalonate semialdehyde <=> Methylmalonate. (S)-Methylmalonate semialdehyde + NAD+ + H2O <=> Methylmalonate + NADH + H+ (R03869, EC 1.2.1.3). Catalysed by aldehyde dehydrogenase (NAD+): 139122787, 139143560, 139143561, 139143563, 139143576; aldehyde dehydrogenase family 9 member A1: 139114435; aldehyde dehydrogenase family 7 member A1: 139121057.
* (S)-Methylmalonate semialdehyde <=> L-3-Aminoisobutanoate. L-3-Aminoisobutanoate + 2-Oxoglutarate <=> (S)-Methylmalonate semialdehyde + L-Glutamate (R04188, EC 2.6.1.22). Catalysed by 4-aminobutyrate aminotransferase / (S)-3-amino-2-methylpropionate transaminase: 139123413, 139152167.
* 2-Methylpropanoyl-CoA <=> [Dihydrolipoyllysine-residue (2-methylpropanoyl)transferase] S-(2-methylpropanoyl)dihydrolipoyllysine. 2-Methylpropanoyl-CoA + Enzyme N6-(dihydrolipoyl)lysine <=> CoA + [Dihydrolipoyllysine-residue (2-methylpropanoyl)transferase] S-(2-methylpropanoyl)dihydrolipoyllysine (R02662, EC 2.3.1.168). Catalysed by 2-oxoisovalerate dehydrogenase E2 component (dihydrolipoyl transacylase): 139139012.
* (9Z,12Z,15Z)-Octadecatrienoic acid <=> Phosphatidylcholine. Phosphatidylcholine + H2O <=> 1-Acyl-sn-glycero-3-phosphocholine + (9Z,12Z,15Z)-Octadecatrienoic acid (R07859, EC 3.1.1.4). Catalysed by secretory phospholipase A2: 139114980, 139116671, 139116672, 139117787, 139119188, 139119404, 139119412, 139121102, 139121108, 139121293, 139121879, 139123237, 139131839, 139144782, 139147221, 139148031; phospholipase B1, membrane-associated: 139150007, 139150008, 139150733; calcium-independent phospholipase A2: 139151833; HRAS-like suppressor 3: 139132473.
* Phosphatidylcholine <=> Phosphatidate. Phosphatidylcholine + H2O <=> Phosphatidate + Choline (R01310, EC 3.1.4.4). Catalysed by phospholipase D1/2: 139118720; phospholipase D3/4: 139117070, 139117635.
* Phosphatidylcholine <=> Phosphatidylserine. Phosphatidylcholine + L-Serine <=> Phosphatidylserine + Choline (R07377). Catalysed by phosphatidylserine synthase 1: 139116148, 139128469, 139132895.
* (9Z,12Z,15Z)-Octadecatrienoic acid <=> Phosphatidylcholine. Phosphatidylcholine + H2O <=> 2-Acyl-sn-glycero-3-phosphocholine + (9Z,12Z,15Z)-Octadecatrienoic acid (R07860, EC 3.1.1.32). Catalysed by HRAS-like suppressor 3: 139132473.
* Phenylpyruvate <=> 2-Hydroxyphenylacetate. Phenylpyruvate + Oxygen <=> 2-Hydroxyphenylacetate + CO2 (R01372, EC 1.13.11.27). Catalysed by 4-hydroxyphenylpyruvate dioxygenase: 139145601.
* Phenylpyruvate <=> 2-Hydroxy-3-phenylpropenoate (R01378, EC 5.3.2.1). Catalysed by phenylpyruvate tautomerase: 139145684, 139145685, 139145686, 139145687, 139145689, 139145692.
* 2-Phenylacetamide <=> Phenylacetic acid. 2-Phenylacetamide + H2O <=> Phenylacetic acid + Ammonia (R02540, EC 3.5.1.4). Catalysed by amidase: 139134393, 139134395, 139135207, 139135214, 139135215, 139135216, 139135222, 139135226, 139135231, 139135232, 139135233, 139135234, 139135235.
* Phenylacetic acid <=> Phenylacetaldehyde. Phenylacetaldehyde + NAD+ + H2O <=> Phenylacetic acid + NADH + H+ (R02536, EC 1.2.1.5). Catalysed by aldehyde dehydrogenase (NAD(P)+): 139114705.
* Phenylacetic acid <=> Phenylacetaldehyde. Phenylacetaldehyde + NADP+ + H2O <=> Phenylacetic acid + NADPH + H+ (R02537, EC 1.2.1.5). Catalysed by aldehyde dehydrogenase (NAD(P)+): 139114705.
* 3-Fumarylpyruvate <=> Fumarate + Pyruvate. 3-Fumarylpyruvate + H2O <=> Fumarate + Pyruvate (R01085, EC 3.7.1.5). Catalysed by acylpyruvate hydrolase: 139119803, 139119807.
* L-Phenylalanine <=> Phenethylamine. L-Phenylalanine <=> Phenethylamine + CO2 (R00699, EC 4.1.1.28). Catalysed by aromatic-L-amino-acid/L-tryptophan decarboxylase: 139114595.
* L-Phenylalanine <=> L-Tyrosine. Tetrahydrobiopterin + L-Phenylalanine + Oxygen <=> Dihydrobiopterin + L-Tyrosine + H2O (R01795, EC 1.14.16.1). Catalysed by phenylalanine-4-hydroxylase: 139118347, 139118350, 139152389.
* L-Tyrosine + 3,4-Dihydroxy-L-phenylalanine <=> Dopaquinone. 3,4-Dihydroxy-L-phenylalanine + L-Tyrosine + Oxygen <=> Dopaquinone + 3,4-Dihydroxy-L-phenylalanine + H2O (R02078, EC 1.14.18.1). Catalysed by tyrosinase: 139139674, 139140771, 139140869, 139140870, 139141114, 139141305.
* 3-(4-Hydroxyphenyl)pyruvate <=> 2-Hydroxy-3-(4-hydroxyphenyl)propenoate (R03342, EC 5.3.2.1). Catalysed by phenylpyruvate tautomerase: 139145684, 139145685, 139145686, 139145687, 139145689, 139145692.
* 4-Hydroxyphenylacetaldehyde <=> 4-Hydroxyphenylacetate. 4-Hydroxyphenylacetaldehyde + NAD+ + H2O <=> 4-Hydroxyphenylacetate + NADH + H+ (R02695, EC 1.2.1.5). Catalysed by aldehyde dehydrogenase (NAD(P)+): 139114705.
* 4-Hydroxyphenylacetaldehyde <=> 4-Hydroxyphenylacetate. 4-Hydroxyphenylacetaldehyde + NADP+ + H2O <=> 4-Hydroxyphenylacetate + NADPH + H+ (R02697, EC 1.2.1.5). Catalysed by aldehyde dehydrogenase (NAD(P)+): 139114705.
* Mandelonitrile <=> Prunasin. Prunasin + H2O <=> Mandelonitrile + D-Glucose (R02558, EC 3.2.1.21). Catalysed by beta-glucosidase: 139121195, 139121767, 139146304.
* Prunasin <=> Amygdalin. Prunasin + D-Glucose <=> Amygdalin + H2O (R02985, EC 3.2.1.21). Catalysed by beta-glucosidase: 139121195, 139121767, 139146304.
* Caffeate <=> Caffeoyl-CoA. ATP + Caffeate + CoA <=> AMP + Diphosphate + Caffeoyl-CoA (R01943, EC 6.2.1.12). Catalysed by 4-coumarate--CoA ligase: 139118230, 139118245, 139148059, 139148060, 139148061, 139148062, 139150914.
* Quercetin <=> Isoquercitrin. Isoquercitrin + H2O <=> Quercetin + beta-D-Glucose (R13065, EC 3.2.1.21). Catalysed by beta-glucosidase: 139121195, 139121767, 139146304.
* Ferulate <=> Feruloyl-CoA. ATP + Ferulate + CoA <=> AMP + Diphosphate + Feruloyl-CoA (R02194, EC 6.2.1.12). Catalysed by 4-coumarate--CoA ligase: 139118230, 139118245, 139148059, 139148060, 139148061, 139148062, 139150914.
* Sinapate <=> Sinapoyl-CoA. ATP + Sinapate + CoA <=> AMP + Diphosphate + Sinapoyl-CoA (R02221, EC 6.2.1.12). Catalysed by 4-coumarate--CoA ligase: 139118230, 139118245, 139148059, 139148060, 139148061, 139148062, 139150914.
* 5-Hydroxyferulic acid <=> 5-Hydroxyferuloyl-CoA. 5-Hydroxyferulic acid + CoA + ATP <=> 5-Hydroxyferuloyl-CoA + AMP + Diphosphate (R06583, EC 6.2.1.12). Catalysed by 4-coumarate--CoA ligase: 139118230, 139118245, 139148059, 139148060, 139148061, 139148062, 139150914.
* 4-Coumaryl alcohol <=> p-Hydroxyphenyl lignin (R04007, EC 1.11.1.7). Catalysed by peroxiredoxin 6: 139114109.
* Coniferyl alcohol <=> Guaiacyl lignin (R02596, EC 1.11.1.7). Catalysed by peroxiredoxin 6: 139114109.
* Sinapyl alcohol <=> Syringyl lignin (R03919, EC 1.11.1.7). Catalysed by peroxiredoxin 6: 139114109.
* 2,3-Bisphospho-D-glycerate <=> 2-Phospho-D-glycerate. 2,3-Bisphospho-D-glycerate + H2O <=> 2-Phospho-D-glycerate + Orthophosphate (R09532, EC 3.1.3.80). Catalysed by multiple inositol-polyphosphate phosphatase / 2,3-bisphosphoglycerate 3-phosphatase: 139122981, 139122998.
* D-Ribulose 5-phosphate <=> D-Ribulose. ATP + D-Ribulose <=> ADP + D-Ribulose 5-phosphate (R01526, EC 2.7.1.47). Catalysed by D-ribulokinase: 139140816.
* GTP <=> GMP. GTP + H2O <=> GMP + Diphosphate (R00426, EC 3.6.1.9). Catalysed by ectonucleotide pyrophosphatase/phosphodiesterase family member 1/3: 139133143, 139133453, 139133454, 139133455.
* GMP <=> GDP. GDP + H2O <=> GMP + Orthophosphate (R00328, EC 3.6.1.5, 3.6.1.6). Catalysed by apyrase: 139119920, 139119925, 139120627; ectonucleoside triphosphate diphosphohydrolase 5/6: 139149784; soluble calcium-activated nucleotidase 1: 139151302; ectonucleoside triphosphate diphosphohydrolase 4: 139120798.
* GDP <=> GTP. GTP + H2O <=> GDP + Orthophosphate (R00335, EC 3.6.1.5). Catalysed by apyrase: 139119920, 139119925, 139120627.
* Guanosine 3'-diphosphate 5'-triphosphate <=> Guanosine 3',5'-bis(diphosphate). Guanosine 3'-diphosphate 5'-triphosphate + H2O <=> Guanosine 3',5'-bis(diphosphate) + Orthophosphate (R03409, EC 3.6.1.11). Catalysed by exopolyphosphatase: 139123589.
* Guanosine 3',5'-bis(diphosphate) <=> GDP. Guanosine 3',5'-bis(diphosphate) + H2O <=> GDP + Diphosphate (R00336, EC 3.1.7.2). Catalysed by guanosine-3',5'-bis(diphosphate) 3'-pyrophosphohydrolase: 139123535, 139123537, 139123543, 139123544.
* GDP <=> GTP. GTP + Pyruvate <=> GDP + Phosphoenolpyruvate (R00430, EC 2.7.1.40). Catalysed by pyruvate kinase: 139123538.
* GTP <=> 3',5'-Cyclic GMP. GTP <=> 3',5'-Cyclic GMP + Diphosphate (R00434, EC 4.6.1.1, 4.6.1.2). Catalysed by guanylate cyclase, other: 139117291, 139130189, 139132647, 139132785, 139140299, 139140308, 139141932, 139151843, 139151847; adenylate cyclase 2: 139148327; adenylate cyclase 3: 139115848; adenylate cyclase 5: 139140483; adenylate cyclase 8: 139115847; adenylate cyclase 9: 139130742; adenylate cyclase 10: 139145300; guanylate cyclase soluble subunit beta: 139118846, 139124613, 139129413, 139130297, 139130312; guanylate cyclase 2F: 139118982; atrial natriuretic peptide receptor 1: 139116815, 139117290, 139117469, 139117470, 139117471, 139118041, 139118043, 139120716, 139129010, 139142280, 139145040, 139145212, 139146043, 139146187, 139148211, 139152511; atrial natriuretic peptide receptor 2: 139138783; guanylate cyclase 2G: 139131508.
* 3',5'-Cyclic GMP <=> GMP. 3',5'-Cyclic GMP + H2O <=> GMP (R01234, EC 3.1.4.17, 3.1.4.35). Catalysed by dual 3',5'-cyclic-AMP and -GMP phosphodiesterase 11: 139116724, 139122863; calcium/calmodulin-dependent 3',5'-cyclic nucleotide phosphodiesterase: 139143659; retinal rod rhodopsin-sensitive cGMP 3',5'-cyclic phosphodiesterase subunit delta: 139137687; high affinity cGMP-specific 3',5'-cyclic phosphodiesterase 9: 139127409, 139127414, 139137457; cGMP-specific 3',5'-cyclic phosphodiesterase, invertebrate: 139120371; cGMP-dependent 3',5'-cyclic phosphodiesterase: 139131951, 139132029; cAMP and cAMP-inhibited cGMP 3',5'-cyclic phosphodiesterase 10: 139132396, 139143001; cGMP-inhibited 3',5'-cyclic phosphodiesterase A: 139122611.
* Guanine <=> GMP. GMP + Diphosphate <=> Guanine + 5-Phospho-alpha-D-ribose 1-diphosphate (R01229, EC 2.4.2.8). Catalysed by hypoxanthine phosphoribosyltransferase: 139140383.
* Xanthine <=> Xanthosine 5'-phosphate. Xanthosine 5'-phosphate + Diphosphate <=> Xanthine + 5-Phospho-alpha-D-ribose 1-diphosphate (R02142, EC 2.4.2.8). Catalysed by hypoxanthine phosphoribosyltransferase: 139140383.
* Xanthosine 5'-phosphate <=> Xanthosine. Xanthosine 5'-phosphate + H2O <=> Xanthosine + Orthophosphate (R02719, EC 3.1.3.5). Catalysed by 5'-nucleotidase: 139120064, 139121639, 139147968, 139151194; 5'-nucleotidase: 139136176, 139142318, 139142544, 139142561, 139142562, 139142563, 139142889, 139143655.
* Xanthosine <=> Xanthine. Xanthosine + Orthophosphate <=> Xanthine + alpha-D-Ribose 1-phosphate (R02297, EC 2.4.2.1). Catalysed by purine-nucleoside phosphorylase: 139148215, 139148216, 139148761.
* 1,7-Dimethylxanthine <=> 1,7-Dimethyluric acid. 1,7-Dimethylxanthine + Oxygen + H2O <=> 1,7-Dimethyluric acid + Hydrogen peroxide (R07977, EC 1.17.3.2). Catalysed by xanthine dehydrogenase/oxidase: 139122222, 139137402, 139140457, 139145413, 139145418, 139148840, 139150001, 139150288, 139151816, 139151845, 139151848.
* dGTP <=> dGMP. dGTP + H2O <=> dGMP + Diphosphate (R01855, EC 3.6.1.-). Catalysed by XTP/dITP diphosphohydrolase: 139152490, 139152592.
* Deoxyguanosine <=> dGMP. dGMP + H2O <=> Deoxyguanosine + Orthophosphate (R01968, EC 3.1.3.5, 3.1.3.89). Catalysed by 5'-nucleotidase: 139120064, 139121639, 139147968, 139151194; 5'-deoxynucleotidase: 139115264; 5'-nucleotidase: 139136176, 139142318, 139142544, 139142561, 139142562, 139142563, 139142889, 139143655.
* Deoxyguanosine <=> Guanine. Deoxyguanosine + Orthophosphate <=> Guanine + 2-Deoxy-D-ribose 1-phosphate (R01969, EC 2.4.2.1). Catalysed by purine-nucleoside phosphorylase: 139148215, 139148216, 139148761.
* Dihydrofolate <=> Folate. Dihydrofolate + NAD+ <=> Folate + NADH + H+ (R02235, EC 1.5.1.3). Catalysed by dihydrofolate reductase: 139116819.
* Folate <=> Tetrahydrofolate. Tetrahydrofolate + 2 NAD+ <=> Folate + 2 NADH + 2 H+ (R00937, EC 1.5.1.3). Catalysed by dihydrofolate reductase: 139116819.
* Tetrahydrofolate <=> 10-Formyltetrahydrofolate. 10-Formyltetrahydrofolate + NADP+ + H2O <=> Tetrahydrofolate + CO2 + NADPH + H+ (R00941, EC 1.5.1.6). Catalysed by formyltetrahydrofolate dehydrogenase: 139134577.
* 5,10-Methylenetetrahydrofolate <=> 5-Methyltetrahydrofolate. 5-Methyltetrahydrofolate + NADP+ <=> 5,10-Methylenetetrahydrofolate + NADPH + H+ (R01224, EC 1.5.1.53). Catalysed by methylenetetrahydrofolate reductase (NADPH): 139137353.
* Tetrahydrofolate <=> Folinic acid. Folinic acid + L-Glutamate <=> Tetrahydrofolate + N-Formyl-L-glutamate (R03189, EC 2.1.2.5). Catalysed by glutamate formiminotransferase / formiminotetrahydrofolate cyclodeaminase: 139141308.
* Folinic acid <=> 5,10-Methenyltetrahydrofolate. ATP + Folinic acid + H+ <=> ADP + Orthophosphate + 5,10-Methenyltetrahydrofolate (R02301, EC 6.3.3.2). Catalysed by 5-formyltetrahydrofolate cyclo-ligase: 139121637.
* 5,10-Methenyltetrahydrofolate <=> 5-Formiminotetrahydrofolate. 5-Formiminotetrahydrofolate + H+ <=> 5,10-Methenyltetrahydrofolate + Ammonia (R02302, EC 4.3.1.4). Catalysed by glutamate formiminotransferase / formiminotetrahydrofolate cyclodeaminase: 139141308.
* Tetrahydrofolate <=> 10-Formyltetrahydrofolate. L-Methionyl-tRNA + 10-Formyltetrahydrofolate <=> Tetrahydrofolate + N-Formylmethionyl-tRNA (R03940, EC 2.1.2.9). Catalysed by methionyl-tRNA formyltransferase: 139117229.
